Isolated in Homo sapiens
Subsystem of SR (SysBioChalmers/EnzymeConstrained_humanModels), a genome-scale metabolic model of Homo sapiens. It holds 13 reactions and 353 genes.

- cocaine + H2O → benzoate + ecgonine-methyl ester + H+ in the cytosol. Carboxylesterase (EC 3.1.1.1, 3.1.1.84, 3.1.1.56), encoded by CES3 or CES2.
- cocaine + H2O → benzoate + ecgonine-methyl ester + H+ in the endoplasmic reticulum. HMR_8645 (EC 3.1.1.84), encoded by CES2.
- hippurate + SAM → H+ + O-methylhippurate + SAH in the cytosol. HMR_9474 (EC 2.1.1.6), encoded by COMT or LRRC51. PMID 4436409.
- GTP + L-hydroxylysine ⇌ GDP + 5-Phosphonooxy-L-lysine in the cytosol. GTP:5-Hydroxy-L-Lysine O-Phosphotransferase (EC 2.7.1.81), encoded by HYKK.
- H2O + 5-Phosphonooxy-L-lysine → 2-aminoadipate 6-semialdehyde + H+ + NH3 + Pi in the cytosol. 5-Phosphonooxy-L-Lysine Phospho-Lyase (EC 4.2.3.134), encoded by PHYKPL.
- gamma-glutamyl-beta-cyanoalanine + H2O → glutamate + H+ + L-3-cyanoalanine in the extracellular. HMR_9571 (EC 2.3.2.2), encoded by GGT1 or GGT7. PMID 1968061.
- glutamate + 2 H+ + L-3-cyanoalanine → CO2 + gamma-glutamyl-3-aminopropiononitrile + H2O in the extracellular. HMR_9572 (EC 2.3.2.2), encoded by GGT1 or GGT7. PMID 1968061.
- 2 [phosphorylase B] + 4 ATP → [phosphorylase A] + 4 ADP in the cytosol. HMR_9488 (EC 2.7.11.19), encoded by (PHKA1 and PHKB and PHKG1) or PHKA2 or CALM2 or PHKG2 or CALM3 or CALM1.
- [phosphorylase A] + 4 H2O → 2 [phosphorylase B] + 4 H+ + 4 Pi in the cytosol. HMR_9489 (EC 3.1.3.17), no gene assigned.
- [pyruvate dehydrogenase (acetyl transferring)]-phosphate + H2O → [pyruvate dehydrogenase (acetyl transferring)] + Pi in the cytosol. HMR_9516 (EC 3.1.3.43), encoded by PDP1 or PDP2.
- [pyruvate dehydrogenase (acetyl transferring)] + ATP → [pyruvate dehydrogenase (acetyl transferring)]-phosphate + ADP + H+ in the cytosol. HMR_9517 (EC 2.7.11.2), encoded by PDK2 or PDK3 or PDK1.
- [protein] + ATP → ADP + phosphoprotein in the cytosol. HMR_9577 (EC 2.7.11.1, 2.7.11.8, 2.7.11.9, 2.7.11.10, 2.7.11.11, 2.7.11.12, 2.7.11.13, 2.7.11.17, 2.7.11.21, 2.7.11.22, 2.7.11.24, 2.7.11.25, 2.7.11.30, 2.7.12.1, 2.7.12.2), encoded by (TGFBR1 and TGFBR2) or (IKBKB and CHUK) or (CSNK2A2 and CSNK2A1) or (CDK8 and CDK19) or (RAF1 and BRAF) or PRKAR2B or MAP3K14 or MAP3K9 or CDKL3 or MARK4 or CDK11A or DYRK4 or MAP4K3 or MAP4K5 or CLK1 or PRKCH or VRK2 or MAP2K3 or TRIO or MAPK9 or EIF2AK2 or RIOK2 or CDK17 or WNK1 or HIPK2 or PKN2 or MAP2K4 or SLK or PRKCQ or CDK13 or PRKCZ or ROCK1 or MAST4 or MAPK6 or CSNK2A2 or MAP4K4 or PRKACA or MARK2 or STK10 or MAP3K13 or MARK3 or MAP2K7 or ARAF or MKNK1 or MOK or STK17B or MAP3K4 or MAST2 or EIF2AK1 or NLK or AURKA or MAPKAPK5 or MAP3K20 or MAP3K1 or SRPK1 or CDC7 or MAST3 or MKNK2 or MAPK1 or CDKL1 or VRK1 or RPS6KA5 or SGK2 or STK4 or CSNK2A1 or RIOK3 or PIM2 or CDK16 or STK24 or MAPK3 or SGK3 or RIPK2 or STK3 or MAP4K1 or DMPK or VRK3 or DYRK1B or AKT2 or PRKD2 or MAST1 or CDK6 or LIMK1 or TESK1 or MAPK8 or BMPR1A or MAP3K8 or RPS6KB1 or PRKAR1A or HIPK3 or CAMKK2 or MAK or MAPK14 or STK38 or CILK1 or PRP4K or TTK or CERT1 or CLK4 or CSNK1A1 or PRKAR2A or NEK11 or MAPKAPK3 or ACVR2B or NEK4 or ACVR1 or STK16 or PASK or STK25 or PRKD3 or AAK1 or AKT3 or NEK2 or RPS6KA1 or STK11 or SGK1 or NEK9 or MASTL or ACVR2A or CIT or PKN1 or CDK2 or ACVR1C or RIOK1 or GTF2F1 or STK35 or WNK4 or MAP2K2 or DYRK2 or PKMYT1 or EIF2AK4 or PRKCSH or PAK4 or MAP3K10 or LATS1 or PRKAB2 or PRKAA1 or DSTYK or CSNK1G2 or CDK7 or IRAK2 or ROCK2 or STK26 or TAOK3 or SRPK2 or MAP3K7 or CDK4 or ACVR1B or NEK3 or RPS6KC1 or CDK9 or PIM1 or RIPK1 or NEK1 or MAP2K5 or BMP2K or MAP3K12 or TSSK4 or ULK3 or PDPK1 or MINK1 or CSNK1D or AKT1 or PLK4 or MAP3K6 or PRKACB or DYRK3 or MAP3K21 or CDC42BPA or CAMK2D or PLK2 or MYLK4 or TLK2 or CASK or TAF1 or CAMK2G or PAK1 or ATM or CHEK1 or TAOK2 or LATS2 or CSNK1G3 or NEK7 or UHMK1 or CAMK4 or PRKCA or LRRK1 or TNIK or CDK20 or MAPK13 or BUB1B or SMG1 or DYRK1A or PINK1 or PSKH1 or BRSK1 or TAOK1 or SIK3 or NEK8 or RPS6KA4 or TSSK3 or MAPKAPK2 or HIPK1 or STK36 or PRKCI or SNRK or PRKCD or STK17A or CDK5 or FASTK or MELK or STK32C or ILK or WEE1 or MAPK7 or PLK1 or CDK12 or DAPK3 or ULK4 or MAP4K2 or PBK or MLKL or MAP2K1 or CSNK1G1 or BUB1 or MAP3K2 or SIK2 or CDK1 or PRKCE or EIF2AK3 or TP53RK or OXSR1 or MAP3K11 or PLK3 or ATR or RPS6KB2 or CLK2 or ULK1 or RPS6KA3 or TSSK6 or ERN1 or GAK or AURKB or CLK3 or PAK2 or LIMK2 or CAMK1D or TBK1 or CHEK2 or PRKX or IRAK1 or CDK10 or MAPK11 or MAPK12 or PRKAR1B or PIK3R4 or MAP3K5 or IRAK4 or PIM3 or TLK1 or STK39 or CDC42BPB or MAP3K3 or BMPR2 or WHR1 or CSNK2B or STK38L or CSNK1E or CDK11B or CDK3 or PRKDC or IKBKE.
- H2O + phosphoprotein → [protein] + H+ + Pi in the cytosol. HMR_9578 (EC 3.1.3.16), encoded by (PPP3CA and PPP3R1) or (PPP2R1A and PPP2CA) or (PPP2CB and PPP2R1A and PPP2R2A) or PPP5C or PHLPP2 or CTDP1 or PPP2R2C or DUSP12 or PHLPP1 or SSH1 or PPM1F or CDKN3 or PPM1A or PPP3CB or DUSP3 or PTPMT1 or DUSP16 or EPM2A or DUSP22 or PPM1G or PPP6C or DUSP1 or DUSP4 or PPP3CC or RPAP2 or STYXL1 or ILKAP or PPP2R1B or PPM1B or DUSP5 or DUSP6 or SSH2 or DUSP10 or DUSP11 or CTDSP1 or PPP4C or PPP2R2B or DUSP23 or SSU72 or PPM1K or DUSP7 or PPM1M or UBLCP1 or DUSP18 or ENSG00000167393 or PPM1D or PPP1CA or SSH3 or CTDSP2 or PPP1R2 or PPP1CC or DUSP28 or PPP1CB or PGAM5 or DUSP14.